One subsystem of model_r1 (LabFisUFV/lista-GEM), a genome-scale metabolic model of an organism or community that the file does not name: 76 reactions and 18 genes.

1. acetyl-CoA C-acyltransferase (palmitoyl-CoA), EC 2.3.1.16
   3-oxooctadecanoyl-CoA + coenzyme A => acetyl-CoA + palmitoyl-CoA  (peroxisome)
   Genes: ODQ70042.1 or ODQ76795.1
   Note: Included by getModelFromHomology

2. acyl-CoA oxidase (hexadecanoyl-CoA), EC 1.3.3.6
   oxygen + palmitoyl-CoA => hexadec-2-enoyl-CoA + hydrogen peroxide  (peroxisome)
   Genes: ODQ73567.1
   Note: Included by getModelFromHomology

3. acetyl-CoA C-acyltransferase (tetracosanoyl-CoA), EC 2.3.1.16
   3-oxohexacosanoyl-CoA + coenzyme A => acetyl-CoA + tetracosanoyl-CoA  (peroxisome)
   Genes: ODQ70042.1 or ODQ76795.1
   Note: Included by getModelFromHomology

4. acyl-CoA oxidase (tetracosanoyl-CoA), EC 1.3.3.6
   oxygen + tetracosanoyl-CoA => hydrogen peroxide + trans-tetracos-2-enoyl-CoA  (peroxisome)
   Genes: ODQ73567.1 or ODQ73567.1 or ODQ73567.1 or ODQ73567.1 or ODQ73567.1 or ODQ73567.1
   Note: Included by getModelFromHomology

5. acetyl-CoA C-acyltransferase (myristoyl-CoA), EC 2.3.1.16
   3-oxopalmitoyl-CoA + coenzyme A => acetyl-CoA + myristoyl-CoA  (peroxisome)
   Genes: ODQ70042.1 or ODQ76795.1
   Note: Included by getModelFromHomology

6. acyl-CoA oxidase (tetradecanoyl-CoA), EC 1.3.3.6
   myristoyl-CoA + oxygen => hydrogen peroxide + trans-tetradec-2-enoyl-CoA  (peroxisome)
   Genes: ODQ73567.1
   Note: Included by getModelFromHomology

7. acetyl-CoA C-acetyltransferase, EC 2.3.1.9
   2 acetyl-CoA => acetoacetyl-CoA + coenzyme A  (cytoplasm)
   Genes: ODQ70042.1 or ODQ73140.1 or ODQ74452.1 or ODQ76795.1 or ODQ70042.1 or ODQ73140.1 or ODQ74452.1 or ODQ76795.1
   Note: Included by getModelFromHomology

8. acetyl-CoA C-acetyltransferase, EC 2.3.1.9
   2 acetyl-CoA => acetoacetyl-CoA + coenzyme A  (mitochondrion)
   Genes: ODQ70042.1 or ODQ73140.1 or ODQ74452.1 or ODQ76795.1 or ODQ70042.1 or ODQ73140.1 or ODQ74452.1 or ODQ76795.1
   Note: Included by getModelFromHomology

9. acetyl-CoA C-acyltransferase (lauroyl-CoA), EC 2.3.1.16
   3-oxotetradecanoyl-CoA + coenzyme A => acetyl-CoA + lauroyl-CoA  (peroxisome)
   Genes: ODQ70042.1 or ODQ76795.1
   Note: Included by getModelFromHomology

10. acyl-CoA oxidase (dodecanoyl-CoA), EC 1.3.3.6
   lauroyl-CoA + oxygen => hydrogen peroxide + trans-dodec-2-enoyl-CoA  (peroxisome)
   Genes: ODQ73567.1
   Note: Included by getModelFromHomology

11. acetyl-CoA C-acyltransferase (octanoyl-CoA), EC 2.3.1.16
   3-oxodecanoyl-CoA + coenzyme A => acetyl-CoA + octanoyl-CoA  (peroxisome)
   Genes: ODQ70042.1 or ODQ76795.1
   Note: Included by getModelFromHomology

12. acyl-CoA oxidase (octanoyl-CoA), EC 1.3.3.6
   octanoyl-CoA + oxygen => hydrogen peroxide + trans-oct-2-enoyl-CoA  (peroxisome)
   Genes: ODQ73567.1 or ODQ73567.1
   Note: Included by getModelFromHomology

13. acetyl-CoA C-acyltransferase (decanoyl-CoA), EC 2.3.1.16
   3-oxolauroyl-CoA + coenzyme A => acetyl-CoA + decanoyl-CoA  (peroxisome)
   Genes: ODQ70042.1 or ODQ76795.1
   Note: Included by getModelFromHomology

14. acyl-CoA oxidase (decanoyl-CoA), EC 1.3.3.6
   decanoyl-CoA + oxygen => hydrogen peroxide + trans-dec-2-enoyl-CoA  (peroxisome)
   Genes: ODQ73567.1
   Note: Included by getModelFromHomology

15. acyl-CoA oxidase (hexacosanoyl-CoA), EC 1.3.3.6
   hexacosanoyl-CoA + oxygen => hydrogen peroxide + trans-hexacos-2-enoyl-CoA  (peroxisome)
   Genes: ODQ73567.1
   Note: Included by getModelFromHomology

16. mitochondrial alcohol dehydrogenase, EC 1.1.1.1
   acetaldehyde + H+ + NADH => ethanol + NAD  (mitochondrion)
   Genes: ODQ69736.1 or ODQ69736.1 or ODQ69736.1 or ODQ69736.1 or ODQ69736.1
   Note: Included by getModelFromHomology

17. aldehyde dehydrogenase (2-methylbutanol, NAD), EC 1.1.1.-, 1.1.1.1, 1.1.1.284
   2-methylbutanal + H+ + NADH => 2-methylbutanol + NAD  (cytoplasm)
   Genes: ODQ69736.1 or ODQ69736.1 or ODQ69736.1 or ODQ69736.1 or ODQ69736.1 or ODQ73546.1
   Note: Included by getModelFromHomology

18. aldehyde dehydrogenase (2-methylbutanol, NAD), EC 1.1.1.1
   2-methylbutanal + H+ + NADH => 2-methylbutanol + NAD  (mitochondrion)
   Genes: ODQ69736.1 or ODQ69736.1 or ODQ69736.1 or ODQ69736.1 or ODQ69736.1
   Note: Included by getModelFromHomology

19. aldehyde dehydrogenase (2-phenylethanol, NAD), EC 1.1.1.-, 1.1.1.1, 1.1.1.284
   H+ + NADH + phenylacetaldehyde => 2-phenylethanol + NAD  (cytoplasm)
   Genes: ODQ69736.1 or ODQ69736.1 or ODQ69736.1 or ODQ69736.1 or ODQ69736.1 or ODQ73546.1
   Note: Included by getModelFromHomology

20. aldehyde dehydrogenase (2-phenylethanol, NAD), EC 1.1.1.1
   H+ + NADH + phenylacetaldehyde => 2-phenylethanol + NAD  (mitochondrion)
   Genes: ODQ69736.1 or ODQ69736.1 or ODQ69736.1 or ODQ69736.1 or ODQ69736.1
   Note: Included by getModelFromHomology

21. aldehyde dehydrogenase (acetylaldehyde, NAD), EC 1.2.1.5
   acetaldehyde + H2O + NAD => acetate + 2 H+ + NADH  (mitochondrion)
   Genes: ODQ69191.1 or ODQ69510.1 or ODQ70419.1 or ODQ71777.1 or ODQ72007.1 or ODQ73381.1 or ODQ75322.1 or ODQ69191.1 or ODQ69510.1 or ODQ71777.1 or ODQ72007.1 or ODQ73381.1 or ODQ75322.1 or ODQ69191.1 or ODQ69510.1 or ODQ70419.1 or ODQ71777.1 or ODQ72007.1 or ODQ73381.1 or ODQ75322.1 or ODQ69191.1 or ODQ69510.1 or ODQ70419.1 or ODQ71777.1 or ODQ72007.1 or ODQ73381.1 or ODQ75322.1
   Note: Included by getModelFromHomology

22. aldehyde dehydrogenase (acetylaldehyde, NADP), EC 1.2.1.5
   acetaldehyde + H2O + NADP(+) => acetate + 2 H+ + NADPH  (mitochondrion)
   Genes: ODQ69191.1 or ODQ69510.1 or ODQ70419.1 or ODQ71777.1 or ODQ72007.1 or ODQ73381.1 or ODQ75322.1 or ODQ69191.1 or ODQ69510.1 or ODQ71777.1 or ODQ72007.1 or ODQ73381.1 or ODQ75322.1 or ODQ69191.1 or ODQ69510.1 or ODQ70419.1 or ODQ71777.1 or ODQ72007.1 or ODQ73381.1 or ODQ75322.1 or ODQ69191.1 or ODQ69510.1 or ODQ70419.1 or ODQ71777.1 or ODQ72007.1 or ODQ73381.1 or ODQ75322.1
   Note: Included by getModelFromHomology

23. aldehyde dehydrogenase (indole-3-acetaldehyde, NAD), EC 1.2.1.5
   H2O + indol-3-ylacetaldehyde + NAD => 2 H+ + indole-3-acetate + NADH  (mitochondrion)
   Genes: ODQ69191.1 or ODQ69510.1 or ODQ70419.1 or ODQ71777.1 or ODQ72007.1 or ODQ73381.1 or ODQ75322.1 or ODQ69191.1 or ODQ69510.1 or ODQ71777.1 or ODQ72007.1 or ODQ73381.1 or ODQ75322.1 or ODQ69191.1 or ODQ69510.1 or ODQ70419.1 or ODQ71777.1 or ODQ72007.1 or ODQ73381.1 or ODQ75322.1 or ODQ69191.1 or ODQ69510.1 or ODQ70419.1 or ODQ71777.1 or ODQ72007.1 or ODQ73381.1 or ODQ75322.1
   Note: Included by getModelFromHomology

24. aldehyde dehydrogenase (indole-3-acetaldehyde, NADP), EC 1.2.1.4
   H2O + indol-3-ylacetaldehyde + NADP(+) => 2 H+ + indole-3-acetate + NADPH  (cytoplasm)
   Genes: ODQ69191.1 or ODQ69510.1 or ODQ70419.1 or ODQ71777.1 or ODQ72007.1 or ODQ73381.1 or ODQ75322.1 or ODQ69191.1 or ODQ69510.1 or ODQ71777.1 or ODQ72007.1 or ODQ73381.1 or ODQ75322.1 or ODQ69191.1 or ODQ69510.1 or ODQ70419.1 or ODQ71777.1 or ODQ72007.1 or ODQ73381.1 or ODQ75322.1 or ODQ69191.1 or ODQ69510.1 or ODQ70419.1 or ODQ71777.1 or ODQ72007.1 or ODQ73381.1 or ODQ75322.1
   Note: Included by getModelFromHomology

25. aldehyde dehydrogenase (indole-3-acetaldehyde, NADP), EC 1.2.1.5
   H2O + indol-3-ylacetaldehyde + NADP(+) => 2 H+ + indole-3-acetate + NADPH  (mitochondrion)
   Genes: ODQ69191.1 or ODQ69510.1 or ODQ70419.1 or ODQ71777.1 or ODQ72007.1 or ODQ73381.1 or ODQ75322.1 or ODQ69191.1 or ODQ69510.1 or ODQ71777.1 or ODQ72007.1 or ODQ73381.1 or ODQ75322.1 or ODQ69191.1 or ODQ69510.1 or ODQ70419.1 or ODQ71777.1 or ODQ72007.1 or ODQ73381.1 or ODQ75322.1 or ODQ69191.1 or ODQ69510.1 or ODQ70419.1 or ODQ71777.1 or ODQ72007.1 or ODQ73381.1 or ODQ75322.1
   Note: Included by getModelFromHomology

26. aldehyde dehydrogenase (isoamyl alcohol, NAD), EC 1.1.1.-, 1.1.1.1, 1.1.1.284
   3-methylbutanal + H+ + NADH => isoamylol + NAD  (cytoplasm)
   Genes: ODQ69736.1 or ODQ69736.1 or ODQ69736.1 or ODQ69736.1 or ODQ69736.1 or ODQ73546.1
   Note: Included by getModelFromHomology

27. aldehyde dehydrogenase (isoamyl alcohol, NAD), EC 1.1.1.1
   3-methylbutanal + H+ + NADH => isoamylol + NAD  (mitochondrion)
   Genes: ODQ69736.1 or ODQ69736.1 or ODQ69736.1 or ODQ69736.1 or ODQ69736.1
   Note: Included by getModelFromHomology

28. aldehyde dehydrogenase (isobutyl alcohol, NAD), EC 1.1.1.-, 1.1.1.1, 1.1.1.284
   H+ + isobutyraldehyde + NADH => isobutanol + NAD  (cytoplasm)
   Genes: ODQ69736.1 or ODQ69736.1 or ODQ69736.1 or ODQ69736.1 or ODQ69736.1 or ODQ73546.1
   Note: Included by getModelFromHomology

29. aldehyde dehydrogenase (isobutyl alcohol, NAD), EC 1.1.1.1
   H+ + isobutyraldehyde + NADH => isobutanol + NAD  (mitochondrion)
   Genes: ODQ69736.1 or ODQ69736.1 or ODQ69736.1 or ODQ69736.1 or ODQ69736.1
   Note: Included by getModelFromHomology

30. aldehyde dehydrogenase (tryptophol, NAD), EC 1.1.1.-, 1.1.1.1, 1.1.1.284
   H+ + indol-3-ylacetaldehyde + NADH => NAD + tryptophol  (cytoplasm)
   Genes: ODQ69736.1 or ODQ69736.1 or ODQ69736.1 or ODQ69736.1 or ODQ69736.1 or ODQ73546.1
   Note: Included by getModelFromHomology

31. aldehyde dehydrogenase (tryptophol, NAD), EC 1.1.1.1
   H+ + indol-3-ylacetaldehyde + NADH => NAD + tryptophol  (mitochondrion)
   Genes: ODQ69736.1 or ODQ69736.1 or ODQ69736.1 or ODQ69736.1 or ODQ69736.1
   Note: Included by getModelFromHomology

32. Aminobutyraldehyde dehydrogenase, EC 1.2.1.5
   4-aminobutanal + H2O + NAD => gamma-aminobutyrate + 2 H+ + NADH  (mitochondrion)
   Genes: ODQ69191.1 or ODQ69510.1 or ODQ70419.1 or ODQ71777.1 or ODQ72007.1 or ODQ73381.1 or ODQ75322.1 or ODQ69191.1 or ODQ69510.1 or ODQ71777.1 or ODQ72007.1 or ODQ73381.1 or ODQ75322.1 or ODQ69191.1 or ODQ69510.1 or ODQ70419.1 or ODQ71777.1 or ODQ72007.1 or ODQ73381.1 or ODQ75322.1 or ODQ69191.1 or ODQ69510.1 or ODQ70419.1 or ODQ71777.1 or ODQ72007.1 or ODQ73381.1 or ODQ75322.1
   Note: Included by getModelFromHomology

33. formaldehyde dehydrogenase, EC 1.1.1.-, 1.1.1.1, 1.1.1.284
   formaldehyde + glutathione + NAD => H+ + NADH + S-formylglutathione  (cytoplasm)
   Genes: ODQ73546.1
   Note: Included by getModelFromHomology

34. fatty-acid--CoA ligase (dodecanoate), ER membrane, EC 6.2.1.3
   coenzyme A + ATP + laurate <=> lauroyl-CoA + AMP + diphosphate  (endoplasmic reticulum membrane)
   Genes: ODQ70571.1
   Note: Included by getModelFromHomology

35. fatty-acid--CoA ligase (tetradecanoate), ER membrane, EC 6.2.1.3
   coenzyme A + ATP + myristate <=> myristoyl-CoA + AMP + diphosphate  (endoplasmic reticulum membrane)
   Genes: ODQ70571.1
   Note: Included by getModelFromHomology

36. fatty-acid--CoA ligase (hexadecanoate), ER membrane, EC 6.2.1.3
   coenzyme A + ATP + palmitate <=> palmitoyl-CoA + AMP + diphosphate  (endoplasmic reticulum membrane)
   Genes: ODQ70571.1
   Note: Included by getModelFromHomology

37. fatty-acid--CoA ligase (hexadecenoate), ER membrane, EC 6.2.1.3
   coenzyme A + ATP + palmitoleate <=> palmitoleoyl-CoA + AMP + diphosphate  (endoplasmic reticulum membrane)
   Genes: ODQ70571.1
   Note: Included by getModelFromHomology

38. fatty-acid--CoA ligase (octadecanoate), ER membrane, EC 6.2.1.3
   coenzyme A + ATP + stearate <=> stearoyl-CoA + AMP + diphosphate  (endoplasmic reticulum membrane)
   Genes: ODQ70571.1
   Note: Included by getModelFromHomology

39. fatty-acid--CoA ligase (octadecenoate), ER membrane, EC 6.2.1.3
   coenzyme A + ATP + oleate <=> oleoyl-CoA + AMP + diphosphate  (endoplasmic reticulum membrane)
   Genes: ODQ70571.1
   Note: Included by getModelFromHomology

40. fatty-acid--CoA ligase (dodecanoate), lipid particle, EC 6.2.1.3
   coenzyme A + ATP + laurate <=> diphosphate + AMP + lauroyl-CoA  (lipid particle)
   Genes: ODQ70571.1
   Note: Included by getModelFromHomology

41. fatty-acid--CoA ligase (tetradecanoate), lipid particle, EC 6.2.1.3
   coenzyme A + ATP + myristate <=> diphosphate + AMP + myristoyl-CoA  (lipid particle)
   Genes: ODQ70571.1
   Note: Included by getModelFromHomology

42. fatty-acid--CoA ligase (hexadecanoate), lipid particle, EC 6.2.1.3
   coenzyme A + ATP + palmitate <=> diphosphate + AMP + palmitoyl-CoA  (lipid particle)
   Genes: ODQ70571.1
   Note: Included by getModelFromHomology

43. fatty-acid--CoA ligase (hexadecenoate), lipid particle, EC 6.2.1.3
   coenzyme A + ATP + palmitoleate <=> diphosphate + AMP + palmitoleoyl-CoA  (lipid particle)
   Genes: ODQ70571.1
   Note: Included by getModelFromHomology

44. fatty-acid--CoA ligase (octadecanoate), lipid particle, EC 6.2.1.3
   coenzyme A + ATP + stearate <=> diphosphate + AMP + stearoyl-CoA  (lipid particle)
   Genes: ODQ70571.1
   Note: Included by getModelFromHomology

45. fatty-acid--CoA ligase (octadecenoate), lipid particle, EC 6.2.1.3
   coenzyme A + ATP + oleate <=> diphosphate + AMP + oleoyl-CoA  (lipid particle)
   Genes: ODQ70571.1
   Note: Included by getModelFromHomology

46. fatty-acid--CoA ligase (arachidate), cell envelope, EC 6.2.1.3
   ATP + coenzyme A + arachidate <=> AMP + diphosphate + icosanoyl-CoA  (cell envelope)
   Genes: ODQ70571.1
   Note: Included by getModelFromHomology

47. fatty-acid--CoA ligase (behenate), cell envelope, EC 6.2.1.3
   ATP + coenzyme A + behenate <=> AMP + diphosphate + docosanoyl-CoA  (cell envelope)
   Genes: ODQ70571.1
   Note: Included by getModelFromHomology

48. fatty-acid--CoA ligase (lignoceric acid), cell envelope, EC 6.2.1.3
   ATP + coenzyme A + lignoceric acid <=> AMP + diphosphate + tetracosanoyl-CoA  (cell envelope)
   Genes: ODQ70571.1
   Note: Included by getModelFromHomology

49. fatty-acid--CoA ligase (cerotic acid), cell envelope, EC 6.2.1.3
   ATP + coenzyme A + cerotic acid <=> AMP + diphosphate + hexacosanoyl-CoA  (cell envelope)
   Genes: ODQ70571.1
   Note: Included by getModelFromHomology

50. acyl-CoA oxidase (palmitoleoyl-CoA), EC 1.3.3.6
   oxygen + palmitoleoyl-CoA => hydrogen peroxide + trans-2,cis-9-hexadecadienoyl-CoA  (peroxisome)
   Genes: ODQ73567.1 or ODQ73567.1 or ODQ73567.1 or ODQ73567.1 or ODQ73567.1 or ODQ73567.1
   Note: Included by getModelFromHomology

51. acyl-CoA oxidase (oleoyl-CoA), EC 1.3.3.6
   oleoyl-CoA + oxygen => hydrogen peroxide + trans-2,cis-9-octadecadienoyl-CoA  (peroxisome)
   Genes: ODQ73567.1 or ODQ73567.1 or ODQ73567.1 or ODQ73567.1 or ODQ73567.1 or ODQ73567.1
   Note: Included by getModelFromHomology

52. acetyl-CoA C-acyltransferase (acetyl-CoA), EC 2.3.1.16
   coenzyme A + acetoacetyl-CoA => 2 acetyl-CoA  (peroxisome)
   Genes: ODQ70042.1 or ODQ76795.1
   Note: Included by getModelFromHomology

53. acetyl-CoA C-acyltransferase (butanoyl-CoA), EC 2.3.1.16
   coenzyme A + 3-oxohexanoyl-CoA => acetyl-CoA + butanoyl-CoA  (peroxisome)
   Genes: ODQ70042.1 or ODQ76795.1
   Note: Included by getModelFromHomology

54. acyl-CoA oxidase (butanoyl-CoA), EC 1.3.3.6
   oxygen + butanoyl-CoA => hydrogen peroxide + trans-but-2-enoyl-CoA  (peroxisome)
   Genes: ODQ73567.1 or ODQ73567.1
   Note: Included by getModelFromHomology

55. acetyl-CoA C-acyltransferase (hexanoyl-CoA), EC 2.3.1.16
   coenzyme A + 3-oxooctanoyl-CoA => acetyl-CoA + hexanoyl-CoA  (peroxisome)
   Genes: ODQ70042.1 or ODQ76795.1
   Note: Included by getModelFromHomology

56. acyl-CoA oxidase (hexanoyl-CoA), EC 1.3.3.6
   oxygen + hexanoyl-CoA => hydrogen peroxide + trans-hex-2-enoyl-CoA  (peroxisome)
   Genes: ODQ73567.1 or ODQ73567.1
   Note: Included by getModelFromHomology

57. acetyl-CoA C-acyltransferase (stearoyl-CoA), EC 2.3.1.16
   coenzyme A + 3-oxoicosanoyl-CoA => acetyl-CoA + stearoyl-CoA  (peroxisome)
   Genes: ODQ70042.1 or ODQ76795.1
   Note: Included by getModelFromHomology

58. acyl-CoA oxidase (octadecanoyl-CoA), EC 1.3.3.6
   oxygen + stearoyl-CoA => hydrogen peroxide + trans-octadec-2-enoyl-CoA  (peroxisome)
   Genes: ODQ73567.1
   Note: Included by getModelFromHomology

59. acetyl-CoA C-acyltransferase (icosanoyl-CoA), EC 2.3.1.16
   coenzyme A + 3-oxodocosanoyl-CoA => acetyl-CoA + icosanoyl-CoA  (peroxisome)
   Genes: ODQ70042.1 or ODQ76795.1
   Note: Included by getModelFromHomology

60. acyl-CoA oxidase (icosanoyl-CoA), EC 1.3.3.6
   oxygen + icosanoyl-CoA => hydrogen peroxide + trans-icos-2-enoyl-CoA  (peroxisome)
   Genes: ODQ73567.1 or ODQ73567.1 or ODQ73567.1 or ODQ73567.1 or ODQ73567.1 or ODQ73567.1
   Note: Included by getModelFromHomology

61. acetyl-CoA C-acyltransferase (docosanoyl-CoA), EC 2.3.1.16
   coenzyme A + 3-oxotetracosanoyl-CoA => acetyl-CoA + docosanoyl-CoA  (peroxisome)
   Genes: ODQ70042.1 or ODQ76795.1
   Note: Included by getModelFromHomology

62. acyl-CoA oxidase (docosanoyl-CoA), EC 1.3.3.6
   oxygen + docosanoyl-CoA => hydrogen peroxide + trans-docos-2-enoyl-CoA  (peroxisome)
   Genes: ODQ73567.1 or ODQ73567.1 or ODQ73567.1 or ODQ73567.1 or ODQ73567.1 or ODQ73567.1
   Note: Included by getModelFromHomology

63. acetyl-CoA C-acyltransferase (cis-tetradec-7-enoyl-CoA), EC 2.3.1.16
   coenzyme A + 3-oxo-cis-hexadec-9-enoyl-CoA => acetyl-CoA + cis-tetradec-7-enoyl-CoA  (peroxisome)
   Genes: ODQ70042.1 or ODQ76795.1
   Note: Included by getModelFromHomology

64. acyl-CoA oxidase (cis-tetradec-7-enoyl-CoA), EC 1.3.3.6
   oxygen + cis-tetradec-7-enoyl-CoA => hydrogen peroxide + trans-2,cis-7-tetradecadienoyl-CoA  (peroxisome)
   Genes: ODQ73567.1 or ODQ73567.1 or ODQ73567.1 or ODQ73567.1 or ODQ73567.1 or ODQ73567.1
   Note: Included by getModelFromHomology

65. acetyl-CoA C-acyltransferase (cis-dodec-5-enoyl-CoA), EC 2.3.1.16
   coenzyme A + 3-oxo-cis-tetradec-7-enoyl-CoA => acetyl-CoA + cis-dodec-5-enoyl-CoA  (peroxisome)
   Genes: ODQ70042.1 or ODQ76795.1
   Note: Included by getModelFromHomology

66. acyl-CoA oxidase (cis-dodec-5-enoyl-CoA), EC 1.3.3.6
   oxygen + cis-dodec-5-enoyl-CoA => hydrogen peroxide + trans-2,cis-5-dodecadienoyl-CoA  (peroxisome)
   Genes: ODQ73567.1 or ODQ73567.1 or ODQ73567.1 or ODQ73567.1 or ODQ73567.1 or ODQ73567.1
   Note: Included by getModelFromHomology

67. acetyl-CoA C-acyltransferase (cis-dec-3-enoyl-CoA), EC 2.3.1.16
   coenzyme A + 3-oxo-cis-dodec-5-enoyl-CoA => acetyl-CoA + cis-dec-3-enoyl-CoA  (peroxisome)
   Genes: ODQ70042.1 or ODQ76795.1
   Note: Included by getModelFromHomology

68. acetyl-CoA C-acyltransferase (cis-hexadec-7-enoyl-CoA), EC 2.3.1.16
   coenzyme A + 3-oxo-cis-octadec-9-enoyl-CoA => acetyl-CoA + cis-hexadec-7-enoyl-CoA  (peroxisome)
   Genes: ODQ70042.1 or ODQ76795.1
   Note: Included by getModelFromHomology

69. acyl-CoA oxidase (cis-hexadec-7-enoyl-CoA), EC 1.3.3.6
   oxygen + cis-hexadec-7-enoyl-CoA => hydrogen peroxide + trans-2,cis-7-hexadecadienoyl-CoA  (peroxisome)
   Genes: ODQ73567.1 or ODQ73567.1 or ODQ73567.1 or ODQ73567.1 or ODQ73567.1 or ODQ73567.1
   Note: Included by getModelFromHomology

70. acetyl-CoA C-acyltransferase (cis-tetradec-5-enoyl-CoA), EC 2.3.1.16
   coenzyme A + 3-oxo-cis-hexadec-7-enoyl-CoA => acetyl-CoA + cis-tetradec-5-enoyl-CoA  (peroxisome)
   Genes: ODQ70042.1 or ODQ76795.1
   Note: Included by getModelFromHomology

71. acyl-CoA oxidase (cis-tetradec-5-enoyl-CoA), EC 1.3.3.6
   oxygen + cis-tetradec-5-enoyl-CoA => hydrogen peroxide + trans-2,cis-5-tetradecadienoyl-CoA  (peroxisome)
   Genes: ODQ73567.1 or ODQ73567.1 or ODQ73567.1 or ODQ73567.1 or ODQ73567.1 or ODQ73567.1
   Note: Included by getModelFromHomology

72. acetyl-CoA C-acyltransferase (cis-dodec-3-enoyl-CoA), EC 2.3.1.16
   coenzyme A + 3-oxo-cis-tetradec-5-enoyl-CoA => acetyl-CoA + cis-dodec-3-enoyl-CoA  (peroxisome)
   Genes: ODQ70042.1 or ODQ76795.1
   Note: Included by getModelFromHomology

73. glutaryl-CoA dehydrogenase
   FAD + glutaryl-CoA => carbon dioxide + FADH2 + crotonoyl-CoA  (mitochondrion)
   Genes: ODQ74141.1 and ODQ72966.1 and ODQ76554.1
   Note: Included by getModelFromHomology

74. alcohol dehydrogenase (ethanol to acetaldehyde), EC 1.1.1.1
   ethanol + NAD => acetaldehyde + H+ + NADH  (cytoplasm)
   Genes: ODQ69736.1 or ODQ69736.1 or ODQ69736.1 or ODQ69736.1 or ODQ69736.1
   Note: Included by getModelFromHomology

75. aldehyde dehydrogenase (acetaldehyde, NADP), EC 1.2.1.4
   acetaldehyde + H2O + NADP(+) => acetate + 2 H+ + NADPH  (cytoplasm)
   Genes: ODQ69191.1 or ODQ69510.1 or ODQ70419.1 or ODQ71777.1 or ODQ72007.1 or ODQ73381.1 or ODQ75322.1 or ODQ69191.1 or ODQ69510.1 or ODQ71777.1 or ODQ72007.1 or ODQ73381.1 or ODQ75322.1 or ODQ69191.1 or ODQ69510.1 or ODQ70419.1 or ODQ71777.1 or ODQ72007.1 or ODQ73381.1 or ODQ75322.1 or ODQ69191.1 or ODQ69510.1 or ODQ70419.1 or ODQ71777.1 or ODQ72007.1 or ODQ73381.1 or ODQ75322.1
   Note: Included by getModelFromHomology

76. alcohol dehydrogenase, (acetaldehyde to ethanol), EC 1.1.1.1
   acetaldehyde + H+ + NADH => ethanol + NAD  (cytoplasm)
   Genes: ODQ69736.1 or ODQ69736.1 or ODQ69736.1 or ODQ69736.1 or ODQ69736.1
   Note: Included by getModelFromHomology

Subsystem: Fatty acid degradation